Pathway: Pyruvate metabolism - Shewanella sp. WE21
KEGG pathway shew00620
Organism: Shewanella sp. WE21 (Prokaryotes > Bacteria > other Gammaproteobacteria > Shewanella)
The steps and any description are KEGG's general ones. This genome's genes are matched to them by orthology.
Class: Metabolism > Carbohydrate metabolism

[Pyruvate oxidation, pyruvate => acetyl-CoA (module M00307, complete in this genome)]
1) Pyruvate + Thiamin diphosphate => 2-(alpha-Hydroxyethyl)thiamine diphosphate. Pyruvate + Thiamin diphosphate <=> 2-(alpha-Hydroxyethyl)thiamine diphosphate + CO2 (R00014, EC 1.2.4.1). Catalysed by pyruvate dehydrogenase E1 component: aceE (CKQ84_05360).
2) 2-(alpha-Hydroxyethyl)thiamine diphosphate + Enzyme N6-(lipoyl)lysine <=> [Dihydrolipoyllysine-residue acetyltransferase] S-acetyldihydrolipoyllysine + Thiamin diphosphate (R03270, EC 1.2.4.1). Catalysed by pyruvate dehydrogenase E1 component: aceE.
3) [Dihydrolipoyllysine-residue acetyltransferase] S-acetyldihydrolipoyllysine <=> Acetyl-CoA + Enzyme N6-(dihydrolipoyl)lysine. Acetyl-CoA + Enzyme N6-(dihydrolipoyl)lysine <=> CoA + [Dihydrolipoyllysine-residue acetyltransferase] S-acetyldihydrolipoyllysine (R02569, EC 2.3.1.12). Catalysed by pyruvate dehydrogenase E2 component (dihydrolipoyllysine-residue acetyltransferase): aceF (CKQ84_05355).
* Alternative to steps 1-3: Pyruvate => Acetyl-CoA. Pyruvate + CoA + NAD+ <=> Acetyl-CoA + CO2 + NADH + H+ (R00209, EC 1.2.1.104). Catalysed by pyruvate dehydrogenase E1 component: aceE; dihydrolipoyl dehydrogenase: lpdA (CKQ84_05350); pyruvate dehydrogenase E2 component (dihydrolipoyllysine-residue acetyltransferase): aceF.
4) Enzyme N6-(dihydrolipoyl)lysine <=> Enzyme N6-(lipoyl)lysine. Enzyme N6-(dihydrolipoyl)lysine + NAD+ <=> Enzyme N6-(lipoyl)lysine + NADH + H+ (R07618, EC 1.8.1.4). Catalysed by dihydrolipoyl dehydrogenase: lpdA.

[Phosphate acetyltransferase-acetate kinase pathway, acetyl-CoA => acetate (module M00579, complete in this genome)]
1) Acetyl-CoA <=> Acetyl phosphate. Acetyl-CoA + Orthophosphate <=> CoA + Acetyl phosphate (R00230, EC 2.3.1.8). Catalysed by phosphate acetyltransferase: CKQ84_16885.
2) Acetyl phosphate <=> Acetate. ATP + Acetate <=> ADP + Acetyl phosphate (R00315, EC 2.7.2.1). Catalysed by acetate kinase: CKQ84_16890.

[CAM (Crassulacean acid metabolism), dark (module M00168, complete in this genome)]
1) Phosphoenolpyruvate + CO2 => Oxaloacetate. Orthophosphate + Oxaloacetate <=> H2O + Phosphoenolpyruvate + CO2 (R00345, EC 4.1.1.31). Catalysed by phosphoenolpyruvate carboxylase: CKQ84_06230.
2) Oxaloacetate <=> (S)-Malate. (S)-Malate + NAD+ <=> Oxaloacetate + NADH + H+ (R00342, EC 1.1.1.37). Catalysed by malate dehydrogenase: CKQ84_04120.

[Further reactions]
* (S)-Malate <=> Pyruvate + CO2. (S)-Malate + NADP+ <=> Pyruvate + CO2 + NADPH + H+ (R00216, EC 1.1.1.40). Catalysed by malate dehydrogenase (oxaloacetate-decarboxylating)(NADP+): CKQ84_10825.
* Pyruvate <=> Phosphoenolpyruvate. ATP + Pyruvate + H2O <=> AMP + Phosphoenolpyruvate + Orthophosphate (R00199, EC 2.7.9.2). Catalysed by pyruvate, water dikinase: CKQ84_21300.
* Phosphoenolpyruvate => Pyruvate. ATP + Pyruvate <=> ADP + Phosphoenolpyruvate (R00200, EC 2.7.1.40). Catalysed by pyruvate kinase: pyk (CKQ84_19530).
* Acetyl phosphate => Acetate. Acetyl phosphate + H2O <=> Acetate + Orthophosphate (R00317, EC 3.6.1.7). Catalysed by acylphosphatase: CKQ84_20875.
* Acetyl-CoA + Formate <=> Pyruvate. Acetyl-CoA + Formate <=> CoA + Pyruvate (R00212, EC 2.3.1.54). Catalysed by formate C-acetyltransferase: pflB (CKQ84_16905).
* Acetate <=> Acetyl adenylate. ATP + Acetate <=> Diphosphate + Acetyl adenylate (R00316, EC 6.2.1.1). Catalysed by acetyl-CoA synthetase: acs (CKQ84_22565).
* Acetyl adenylate <=> Acetyl-CoA. Acetyl adenylate + CoA <=> AMP + Acetyl-CoA (R00236, EC 6.2.1.1). Catalysed by acetyl-CoA synthetase: acs.
* Acetyl-CoA => Acetoacetyl-CoA. 2 Acetyl-CoA <=> CoA + Acetoacetyl-CoA (R00238, EC 2.3.1.9). Catalysed by acetyl-CoA C-acetyltransferase: CKQ84_00285.
* Acetyl-CoA => (S)-Malate. (S)-Malate + CoA <=> Acetyl-CoA + H2O + Glyoxylate (R00472, EC 2.3.3.9). Catalysed by malate synthase: CKQ84_01115.
* (S)-Malate <=> Pyruvate. (S)-Malate + NAD+ <=> Pyruvate + CO2 + NADH + H+ (R00214, EC 1.1.1.38). Catalysed by malate dehydrogenase (oxaloacetate-decarboxylating): CKQ84_03825.
* Acetyl-CoA => Malonyl-CoA. ATP + Acetyl-CoA + HCO3- <=> ADP + Orthophosphate + Malonyl-CoA (R00742, EC 6.4.1.2). Catalysed by acetyl-CoA carboxylase biotin carboxyl carrier protein: accB (CKQ84_04950).
* Acetyl-CoA => alpha-Isopropylmalate. alpha-Isopropylmalate + CoA <=> Acetyl-CoA + 3-Methyl-2-oxobutanoic acid + H2O (R01213, EC 2.3.3.13). Catalysed by 2-isopropylmalate synthase: CKQ84_10300.
* (R)-Lactate => Pyruvate. (R)-Lactate + Acceptor <=> Pyruvate + Reduced acceptor (R00297, EC 1.1.99.6). Catalysed by D-lactate dehydrogenase: CKQ84_00945.
* (R)-Lactate <=> Pyruvate. (R)-Lactate + NAD+ <=> Pyruvate + NADH + H+ (R00704, EC 1.1.1.28). Catalysed by D-lactate dehydrogenase: CKQ84_03185.
* Oxaloacetate <=> Phosphoenolpyruvate. ATP + Oxaloacetate <=> ADP + Phosphoenolpyruvate + CO2 (R00341, EC 4.1.1.49). Catalysed by phosphoenolpyruvate carboxykinase (ATP): CKQ84_08960.
* Phosphoenolpyruvate => Pyruvate. Nucleoside triphosphate + Pyruvate <=> NDP + Phosphoenolpyruvate (R02320, EC 2.7.1.40). Catalysed by pyruvate kinase: pyk.
* Oxaloacetate => Pyruvate. Oxaloacetate + 2 Sodium cation <=> Pyruvate + CO2 + 2 Sodium cation (R12212, EC 7.2.4.2). Catalysed by oxaloacetate decarboxylase (Na+ extruding) subunit alpha: oadA (CKQ84_02305); oxaloacetate decarboxylase (Na+ extruding) subunit gamma: CKQ84_02310; carboxybiotin decarboxylase: CKQ84_02300.
* (S)-Malate <=> Fumarate. (S)-Malate <=> Fumarate + H2O (R01082, EC 4.2.1.2). Catalysed by fumarate hydratase, class I: CKQ84_18385; fumarate hydratase, class II: fumC (CKQ84_11020).
* Fumarate => Succinate. Quinone + Succinate <=> Hydroquinone + Fumarate (R02164, EC 1.3.5.1). Catalysed by succinate dehydrogenase flavoprotein subunit: CKQ84_05490, CKQ84_11230; succinate dehydrogenase iron-sulfur subunit: frdB (CKQ84_05485), frdB (CKQ84_11225); succinate dehydrogenase subunit C: CKQ84_05495, CKQ84_05500, CKQ84_11235.
* Fumarate => Succinate. Succinate + 2 Ferricytochrome c <=> Fumarate + 2 Ferrocytochrome c (R13137, EC 1.3.2.4). Catalysed by fumarate reductase (cytochrome): CKQ84_03180.
* Ethanol <=> Acetaldehyde. Ethanol + NADP+ <=> Acetaldehyde + NADPH + H+ (R00746, EC 1.1.1.2). Catalysed by alcohol dehydrogenase (NADP+): CKQ84_22920.
* Acetaldehyde <=> Acetyl-CoA. Acetaldehyde + CoA + NAD+ <=> Acetyl-CoA + NADH + H+ (R00228, EC 1.2.1.10). Catalysed by acetaldehyde dehydrogenase / alcohol dehydrogenase: CKQ84_18410.
* Acetaldehyde <=> Acetate. Acetaldehyde + NADP+ + H2O <=> Acetate + NADPH + H+ (R00711, EC 1.2.1.-). Catalysed by aldehyde dehydrogenase: CKQ84_09550.
* Ethanol <=> Acetaldehyde. Ethanol + NAD+ <=> Acetaldehyde + NADH + H+ (R00754, EC 1.1.1.1). Catalysed by S-(hydroxymethyl)glutathione dehydrogenase / alcohol dehydrogenase: CKQ84_20915; acetaldehyde dehydrogenase / alcohol dehydrogenase: CKQ84_18410; alcohol dehydrogenase: CKQ84_01090.
* (R)-S-Lactoylglutathione => (R)-Lactate. (R)-S-Lactoylglutathione + H2O <=> Glutathione + (R)-Lactate (R01736, EC 3.1.2.6). Catalysed by hydroxyacylglutathione hydrolase: CKQ84_16640, gloB (CKQ84_18560).
* (R)-S-Lactoylglutathione <=> Methylglyoxal. (R)-S-Lactoylglutathione <=> Glutathione + Methylglyoxal (R02530, EC 4.4.1.5). Catalysed by lactoylglutathione lyase: gloA (CKQ84_19375).

[Compounds on the reference map, across all species]
Pyruvate; Acetyl-CoA; Acetate; Oxaloacetate; Succinate; Formate; Thiamin diphosphate; Phosphoenolpyruvate; Malonyl-CoA; Acetaldehyde; Fumarate; (S)-Malate; (S)-Lactate; Acetyl phosphate; (R)-Lactate; Acetoacetyl-CoA; (S)-Lactaldehyde; Ethanol; Methylglyoxal; (R)-Lactaldehyde; (R)-2-Hydroxybutane-1,2,4-tricarboxylate; (R)-2-Ethylmalate; alpha-Isopropylmalate; Acetylenedicarboxylate; (R)-S-Lactoylglutathione; 2-Hydroxyethylenedicarboxylate; 2-(alpha-Hydroxyethyl)thiamine diphosphate; Acetyl adenylate; 2-Propylmalate; Enzyme N6-(lipoyl)lysine; Enzyme N6-(dihydrolipoyl)lysine; [Dihydrolipoyllysine-residue acetyltransferase] S-acetyldihydrolipoyllysine

[Modules complete in this genome]
* Phosphate acetyltransferase-acetate kinase pathway, acetyl-CoA => acetate (M00579)
* CAM (Crassulacean acid metabolism), dark (M00168)
* Pyruvate oxidation, pyruvate => acetyl-CoA (M00307)

[Related pathways]
* Glycolysis / Gluconeogenesis; Citrate cycle (TCA cycle); Fatty acid biosynthesis; Alanine, aspartate and glutamate metabolism; Glycine, serine and threonine metabolism; Valine, leucine and isoleucine biosynthesis; Lysine biosynthesis; Glyoxylate and dicarboxylate metabolism; Propanoate metabolism; Butanoate metabolism; Nicotinate and nicotinamide metabolism
